NAD/NADHphosphorylationanddephosphorylation in an organism or community that the file does not name
Subsystem of PlantCoreMetabolism v2.0.0 (cropsinsilico/tissue-specific-FBA-models), a genome-scale metabolic model of an organism or community that the file does not name. It holds 4 reactions.

1. NADH-DEHYDROG-A-RXN:NADH dehydrogenase (ubiquinone) (NADH_DEHYDROG_A_RXN_mi), EC 1.6.5.3
   5 H+ [mitochondrion] + UBIQUINONE [mitochondrion innermembrane interacting with cristal space] + NADH [mitochondrion] => NAD [mitochondrion] + 4 H+ [mitochondrial intermembrane space] + UBIQUINOL [mitochondrion innermembrane interacting with cristal space]

2. NADH-DEHYDROG-A-RXN:NADH dehydrogenase (ubiquinone) (NADH_DEHYDROG_A_RXN_mc), EC 1.6.5.3
   UBIQUINONE [mitochondrion innermembrane interacting with inter membrane space] + NADH [mitochondrion] + 5 H+ [mitochondrion] => 4 H+ [cytoplasm] + NAD [mitochondrion] + UBIQUINOL [mitochondrion innermembrane interacting with inter membrane space]

3. RXN-7703:NIL (RXN_7703_c), EC 3.1.3.-
   H2O + 0.3 H+ + NADP => 0.3 aPi + NAD + 0.7 Pi  (cytoplasm)

4. NADH-KINASE-RXN:NIL (NADH_KINASE_RXN_c), EC 2.7.1.86
   0.35 aATP + NADH + 0.65 ATP => NADPH + 0.5 ADP + 0.85 H+ + 0.5 aADP  (cytoplasm)